Brevundimonas-naejangsanensis (paromita98/RECONSTRUCTION-OF-GENOME-SCALE-METABOLIC-MODEL): (R)-cysteate degradation
Organism: Brevundimonas naejangsanensis
7 reactions and 1 gene.

1. L-Aspartate:2-oxoglutarate aminotransferase (rxn00260_c0), EC 2.6.1.1
   2-Oxoglutarate + L-Aspartate <-> Oxaloacetate + L-Glutamate  (cytosol)
   Genes: NZ_CP032707_1_2413705_2412515
   KEGG R00355; MetaNetX MNXR96079

2. L-Phenylalanine:2-oxoglutarate aminotransferase (rxn00493_c0), EC 2.6.1.1, 2.6.1.57, 2.6.1.27
   2-Oxoglutarate + L-Phenylalanine <-> L-Glutamate + Phenylpyruvate  (cytosol)
   Genes: NZ_CP032707_1_2413705_2412515
   MetaNetX MNXR102631

3. L-Tyrosine:2-oxoglutarate aminotransferase (rxn00527_c0), EC 2.6.1.1
   2-Oxoglutarate + L-Tyrosine <-> L-Glutamate + p-hydroxyphenylpyruvate  (cytosol)
   Genes: NZ_CP032707_1_2413705_2412515
   KEGG R00734; MetaNetX MNXR105000

4. L-Cysteine:2-oxoglutarate aminotransferase (rxn00647_c0), EC 2.6.1.1
   2-Oxoglutarate + L-Cysteine <-> L-Glutamate + Mercaptopyruvate  (cytosol)
   Genes: NZ_CP032707_1_2413705_2412515
   KEGG R00895, R00896; MetaNetX MNXR96990

5. L-Cysteate:2-oxoglutarate aminotransferase (rxn01757_c0), EC 2.6.1.1
   2-Oxoglutarate + L-Cysteate <-> L-Glutamate + 3-Sulfopyruvate  (cytosol)
   Genes: NZ_CP032707_1_2413705_2412515
   KEGG R02433; MetaNetX MNXR95161

6. 3-Sulfino-L-alanine:2-oxoglutarate aminotransferase (rxn01906_c0), EC 2.6.1.1
   2-Oxoglutarate + 3-Sulfinoalanine <-> L-Glutamate + 3-Sulfinopyruvate  (cytosol)
   Genes: NZ_CP032707_1_2413705_2412515
   KEGG R02619; MetaNetX MNXR107620

7. L-erythro-4-Hydroxyglutamate:2-oxoglutarate aminotransferase (rxn15507_c0), EC 2.6.1.1
   2-Oxoglutarate + (2S,4R)-2-amino-4-hydroxypentanedioate <-> L-Glutamate + (2R)-2-hydroxy-4-oxopentanedioate  (cytosol)
   Genes: NZ_CP032707_1_2413705_2412515